Thiamine metabolism in an organism or community that the file does not name
Subsystem of Aliivibrio_sp_A21_bc65_testmultiplegenomes (TheMEMOLab/SalmonMicrobialGenomeAtlas_SMGA), a genome-scale metabolic model of an organism or community that the file does not name. It holds 9 reactions and 8 genes.

1. 4-amino-2-methyl-5-phosphomethylpyrimidine synthetase (AMPMS2)
   5-amino-1-(5-phospho-D-ribosyl)imidazole + H2O + NAD+ -> 4-Amino-2-methyl-5-phosphomethylpyrimidine + 2 Formate + 3 H+ + NADH  (cytosol)
   Genes: Aliivibrio_sp._A21_bc65__testmultiplegenomes.RAST.CDS.2218

2. phosphomethylpyrimidine kinase (PMPK), EC 2.7.4.7
   4-Amino-2-methyl-5-phosphomethylpyrimidine + ATP -> 2-Methyl-4-amino-5-hydroxymethylpyrimidine diphosphate + ADP  (cytosol)
   Genes: Aliivibrio_sp._A21_bc65__testmultiplegenomes.RAST.CDS.4166

3. thiamine-phosphate diphosphorylase (TMPPP), EC 2.5.1.3
   2-Methyl-4-amino-5-hydroxymethylpyrimidine diphosphate + 4-Methyl-5-(2-phosphoethyl)-thiazole + H+ -> Diphosphate + Thiamin monophosphate  (cytosol)
   Genes: Aliivibrio_sp._A21_bc65__testmultiplegenomes.RAST.CDS.2217 or Aliivibrio_sp._A21_bc65__testmultiplegenomes.RAST.CDS.4172

4. thiamine-phosphate kinase (TMPK), EC 2.7.4.16
   ATP + Thiamin monophosphate -> ADP + Thiamine diphosphate  (cytosol)
   Genes: Aliivibrio_sp._A21_bc65__testmultiplegenomes.RAST.CDS.1450

5. 4-amino-2-methyl-5-phosphomethylpyrimidine synthetase (AMPMS3)
   5-amino-1-(5-phospho-D-ribosyl)imidazole + S-Adenosyl-L-methionine -> 4-Amino-2-methyl-5-phosphomethylpyrimidine + carbon monoxide + 5-Deoxyadenosine + Formate + 2 H+ + L-methionine  (cytosol)
   Genes: Aliivibrio_sp._A21_bc65__testmultiplegenomes.RAST.CDS.2218

6. thiamine kinase (TMK), EC 2.7.1.89
   ATP + Thiamin -> ADP + H+ + Thiamin monophosphate  (cytosol)
   Genes: Aliivibrio_sp._A21_bc65__testmultiplegenomes.RAST.CDS.997

7. thiaminase (TMN), EC 3.5.99.2
   H2O + Thiamin -> 4-Amino-5-hydroxymethyl-2-methylpyrimidine + 4-Methyl-5-(2-hydroxyethyl)-thiazole + H+  (cytosol)
   Genes: Aliivibrio_sp._A21_bc65__testmultiplegenomes.RAST.CDS.4170

8. hydroxymethylpyrimidine kinase (ATP) (HMPK1), EC 2.7.1.49
   4-Amino-5-hydroxymethyl-2-methylpyrimidine + ATP -> 4-Amino-2-methyl-5-phosphomethylpyrimidine + ADP + H+  (cytosol)
   Genes: Aliivibrio_sp._A21_bc65__testmultiplegenomes.RAST.CDS.4166

9. hydroxyethylthiazole kinase (HETZK), EC 2.7.1.50
   4-Methyl-5-(2-hydroxyethyl)-thiazole + ATP -> 4-Methyl-5-(2-phosphoethyl)-thiazole + ADP + H+  (cytosol)
   Genes: Aliivibrio_sp._A21_bc65__testmultiplegenomes.RAST.CDS.4171